Lactobacillus plantarum strain TL2766 (Tjmoutinho/Lactobacillus): Lysine degradation
Organism: Lactiplantibacillus plantarum
3 reactions and 2 genes.
The model file names no subsystems; reactions are grouped by the subsystem or pathway that their identifiers have in BiGG, VMH, KEGG or MetaCyc, so a group may be only a fragment of its pathway.

1. L-3-Aminobutyryl-CoA ammonia-lyase, EC 4.3.1.14
   L-3-Aminobutyryl-CoA ⇌ NH3 + H+ + Crotonyl-CoA  (cytosol)
   Genes: 1590_._270_._peg_._577

2. 6-Amino-2-oxohexanoate cyclation
   2-Oxo-6-aminocaproate → H2O + H+ + delta1-Piperideine-2-carboxylate  (cytosol)

3. N2-(D-1-carboxylethyl)-L-lysine:NADP+ oxidoreductase (L-lysine-forming), EC 1.5.1.16
   H2O + NADP + Lysopine ⇌ NADPH + Pyruvate + L-Lysine + H+  (cytosol)
   Genes: 1590_._270_._peg_._2247